163 (emmaatlls/git_repository_emma): Glyoxylate and dicarboxylate metabolism
Organism: an organism or community that the file does not name
4 reactions and 9 genes.
The model file names no subsystems; reactions are grouped by the subsystem or pathway that their identifiers have in BiGG, VMH, KEGG or MetaCyc, so a group may be only a fragment of its pathway.

1. Glycolate oxidase, EC 1.1.3.15
   Glycolate + O2 -> Glyoxylate + Hydrogen peroxide  (cytosol)
   Genes: PLDIME_02677 or PLDIME_04544 or (PLDIME_04586 and PLDIME_04587 and PLDIME_04588)

2. Glyoxylate oxidase
   Glyoxylate + H2O + NAD+ -> 2 H+ + NADH + Oxalate  (cytosol)
   Genes: PLDIME_04466 or PLDIME_05143

3. Glycine oxidase, EC 1.4.3.19, 1.4.3.3
   Glycine + H2O + O2 -> Glyoxylate + Hydrogen peroxide + Ammonium  (cytosol)
   Genes: PLDIME_03069

4. (3R)-3-Hydroxybutanoyl-CoA hydro-lyase, EC 4.2.1.55
   (R)-3-Hydroxybutyryl-CoA <-> Crotonoyl-CoA + H2O  (cytosol)
   Genes: PLDIME_02926

Genes: PLDIME_04466, PLDIME_05143, PLDIME_02677, PLDIME_04544, PLDIME_04586, PLDIME_04587, PLDIME_04588, PLDIME_03069, PLDIME_02926